EMBL GEMs Staphylococcus xylosus HKUOPL8: Tyrosine, Tryptophan, and Phenylalanine Metabolism
Organism: Staphylococcus xylosus HKUOPL8
18 reactions and 19 genes.
The model file names no subsystems; reactions are grouped by the subsystem or pathway that their identifiers have in BiGG, VMH, KEGG or MetaCyc, so a group may be only a fragment of its pathway.

- D-Erythrose 4-phosphate + H2O + Phosphoenolpyruvate -> 2-Dehydro-3-deoxy-D-arabino-heptonate 7-phosphate + Phosphate in the cytosol. 3-deoxy-D-arabino-heptulosonate 7-phosphate synthetase (EC 2.5.1.54), encoded by DYA11_RS05720.
- 2-Dehydro-3-deoxy-D-arabino-heptonate 7-phosphate -> 3-Dehydroquinate + Phosphate in the cytosol. 3-dehydroquinate synthase (EC 4.2.3.4), encoded by WP_038678516.1.
- 3-Dehydroquinate -> 3-Dehydroshikimate + H2O in the cytosol. 3-dehydroquinate dehydratase, irreversible (EC 4.2.1.10), encoded by WP_038678181.1.
- 3-Dehydroshikimate + H+ + NADPH <-> NADP+ + Shikimate in the cytosol. Shikimate dehydrogenase (EC 1.1.1.282), encoded by WP_038678669.1.
- ATP + Shikimate -> ADP + H+ + Shikimate 5-phosphate in the cytosol. Shikimate kinase (EC 2.7.1.71), encoded by WP_038679682.1.
- Phosphoenolpyruvate + Shikimate 5-phosphate <-> 5-O-(1-Carboxyvinyl)-3-phosphoshikimate + Phosphate in the cytosol. 3-phosphoshikimate 1-carboxyvinyltransferase (EC 2.5.1.19), encoded by WP_038678515.1.
- 5-O-(1-Carboxyvinyl)-3-phosphoshikimate -> Chorismate + Phosphate in the cytosol. Chorismate synthase (EC 4.2.3.5), encoded by aroC.
- Chorismate + L-Glutamine -> Anthranilate + L-Glutamate + H+ + Pyruvate in the cytosol. Anthranilate synthase (EC 4.1.3.27), encoded by (DYA11_RS07480 and WP_029377355.1) or (WP_029377355.1 and DYA11_RS10370).
- Anthranilate + 5-Phospho-alpha-D-ribose 1-diphosphate -> Diphosphate + N-(5-Phospho-D-ribosyl)anthranilate in the cytosol. Anthranilate phosphoribosyltransferase (EC 2.4.2.18), encoded by trpD.
- N-(5-Phospho-D-ribosyl)anthranilate -> 1-(2-Carboxyphenylamino)-1-deoxy-D-ribulose 5-phosphate in the cytosol. Phosphoribosylanthranilate isomerase (irreversible) (EC 5.3.1.24), encoded by DYA11_RS07465.
- 1-(2-Carboxyphenylamino)-1-deoxy-D-ribulose 5-phosphate + H+ -> C'-(3-Indolyl)-glycerol 3-phosphate + CO2 + H2O in the cytosol. Indole-3-glycerol-phosphate synthase (EC 4.1.1.48), encoded by trpC.
- C'-(3-Indolyl)-glycerol 3-phosphate + L-Serine -> Glyceraldehyde 3-phosphate + H2O + L-Tryptophan in the cytosol. Tryptophan synthase (indoleglycerol phosphate) (EC 4.2.1.20), no gene assigned.
- 2-Oxoglutarate + L-Phenylalanine <-> L-Glutamate + Phenylpyruvate in the cytosol. Phenylalanine transaminase (EC 2.6.1.9), encoded by hisC or WP_038679119.1.
- 2-Oxoglutarate + L-Tyrosine <-> 3-(4-Hydroxyphenyl)pyruvate + L-Glutamate in the cytosol. Tyrosine transaminase (EC 2.6.1.1, 2.6.1.5, 2.6.1.57), encoded by hisC or WP_038679119.1.
- Chorismate -> Prephenate in the cytosol. Chorismate mutase (EC 5.4.99.5), encoded by DYA11_RS05720 or DYA11_RS06165.
- NAD+ + Prephenate -> 3-(4-Hydroxyphenyl)pyruvate + CO2 + NADH in the cytosol. Prephenate dehydrogenase (EC 1.3.1.12), encoded by DYA11_RS07525.
- H+ + Prephenate -> CO2 + H2O + Phenylpyruvate in the cytosol. Prephenate dehydratase (EC 4.2.1.91), encoded by DYA11_RS04750.
- H+ + Indolepyruvate <-> CO2 + Indole 3 acetaldehyde in the cytosol. Indole 3 pyruvate decarboxylase (EC 4.1.1.74), encoded by DYA11_RS01205.

Genes: trpD, DYA11_RS07480, WP_029377355.1, DYA11_RS10370, DYA11_RS05720, DYA11_RS06165, aroC, WP_038678516.1, WP_038678181.1, trpC, DYA11_RS01205, hisC, WP_038679119.1, DYA11_RS07525, DYA11_RS04750, DYA11_RS07465, WP_038678515.1, WP_038678669.1, WP_038679682.1